One subsystem of Pseudomonas_E_qingdaonensis_S29_bc29_testmultiplegenomes (TheMEMOLab/SalmonMicrobialGenomeAtlas_SMGA), a genome-scale metabolic model of an organism or community that the file does not name: 36 reactions and 48 genes.

1. (R)-2,3-Dihydroxy-3-methylpentanoate:NADP+ oxidoreductase
   (R)-2,3-Dihydroxy-3-methylpentanoate + Nicotinamide adenine dinucleotide phosphate <-> (R)-3-Hydroxy-3-methyl-2-oxopentanoate + proton + Nicotinamide adenine dinucleotide phosphate - reduced  (cytosol)
   Genes: Pseudomonas_E_qingdaonensis_S29_bc29__testmultiplegenomes.RAST.CDS.5844

2. 3-hydroxyisobutyryl-CoA hydrolase, EC 3.1.2.4
   (S)-3-Hydroxyisobutyryl-CoA + Water -> 3-hydroxy-2-methylpropanoate + Coenzyme A + proton  (cytosol)
   Genes: Pseudomonas_E_qingdaonensis_S29_bc29__testmultiplegenomes.RAST.CDS.6205 or Pseudomonas_E_qingdaonensis_S29_bc29__testmultiplegenomes.RAST.CDS.1669

3. 3 hydroxyisobutyrate dehydrogenase
   3-hydroxy-2-methylpropanoate + Nicotinamide adenine dinucleotide -> 2-methyl-3-oxopropanoate + proton + Nicotinamide adenine dinucleotide - reduced  (cytosol)
   Genes: (Pseudomonas_E_qingdaonensis_S29_bc29__testmultiplegenomes.RAST.CDS.591 or Pseudomonas_E_qingdaonensis_S29_bc29__testmultiplegenomes.RAST.CDS.590) or Pseudomonas_E_qingdaonensis_S29_bc29__testmultiplegenomes.RAST.CDS.3998

4. methylmalonate-semialdehyde dehydrogenase, EC 1.2.1.27
   2-methyl-3-oxopropanoate + Coenzyme A + Nicotinamide adenine dinucleotide -> Carbon dioxide + Nicotinamide adenine dinucleotide - reduced + Propanoyl-CoA  (cytosol)
   Genes: Pseudomonas_E_qingdaonensis_S29_bc29__testmultiplegenomes.RAST.CDS.3999

5. (S)-2-methylbutanoyl-CoA:oxygen 2,3-oxidoreductase, EC 1.3.99.2
   2 2-methylbutanoyl-CoA(4-) + O2 -> 2 2-methylcrotonoyl-CoA(4-) + 2 Water  (cytosol)
   Genes: Pseudomonas_E_qingdaonensis_S29_bc29__testmultiplegenomes.RAST.CDS.394 or Pseudomonas_E_qingdaonensis_S29_bc29__testmultiplegenomes.RAST.CDS.5968

6. 3-Methylbutanoyl-CoA:(acceptor) 2,3-oxidoreductase
   Flavin adenine dinucleotide oxidized + Isovaleryl-CoA <-> 3-methylbut-2-enoyl-CoA(4-) + Flavin adenine dinucleotide reduced  (cytosol)
   Genes: Pseudomonas_E_qingdaonensis_S29_bc29__testmultiplegenomes.RAST.CDS.2007

7. Methylcrotonyl-CoA carboxylase
   3-methylbut-2-enoyl-CoA(4-) + ATP + Bicarbonate <-> trans-3-methylglutaconyl-CoA(5-) + ADP + proton + hydrogenphosphate  (cytosol)
   Genes: (Pseudomonas_E_qingdaonensis_S29_bc29__testmultiplegenomes.RAST.CDS.2012 or Pseudomonas_E_qingdaonensis_S29_bc29__testmultiplegenomes.RAST.CDS.2014 or Pseudomonas_E_qingdaonensis_S29_bc29__testmultiplegenomes.RAST.CDS.2013) or (Pseudomonas_E_qingdaonensis_S29_bc29__testmultiplegenomes.RAST.CDS.2009 or Pseudomonas_E_qingdaonensis_S29_bc29__testmultiplegenomes.RAST.CDS.2008 or Pseudomonas_E_qingdaonensis_S29_bc29__testmultiplegenomes.RAST.CDS.2010)

8. (S)-3-Hydroxy-3-methylglutaryl-CoA hydro-lyase
   Hydroxymethylglutaryl-CoA <-> trans-3-methylglutaconyl-CoA(5-) + Water  (cytosol)
   Genes: Pseudomonas_E_qingdaonensis_S29_bc29__testmultiplegenomes.RAST.CDS.2011

9. acyl-CoA dehydrogenase (Isobutiryl-CoA), EC 1.3.99.2
   2 isobutyryl-CoA(4-) + O2 -> 2 2-Methylprop-2-enoyl-CoA + 2 Water  (cytosol)
   Genes: Pseudomonas_E_qingdaonensis_S29_bc29__testmultiplegenomes.RAST.CDS.394 or Pseudomonas_E_qingdaonensis_S29_bc29__testmultiplegenomes.RAST.CDS.5968

10. dihydroxy-acid dehydratase (2,3-dihydroxy-3-methylbutanoate), EC 4.2.1.9
   (R)-2,3-Dihydroxy-3-methylbutanoate -> 3-methyl-2-oxobutanoate + Water  (cytosol)
   Genes: Pseudomonas_E_qingdaonensis_S29_bc29__testmultiplegenomes.RAST.CDS.5216

11. Branched-chain alpha-keto acid dehydrogenase, E1 component, beta subunit (EC 1.2.4.4)
   3-methyl-2-oxobutanoate + proton + Thiamine diphosphate -> 2-Methyl-1-hydroxypropyl-TPP + Carbon dioxide  (cytosol)
   Genes: (Pseudomonas_E_qingdaonensis_S29_bc29__testmultiplegenomes.RAST.CDS.2897 or Pseudomonas_E_qingdaonensis_S29_bc29__testmultiplegenomes.RAST.CDS.2896) and Pseudomonas_E_qingdaonensis_S29_bc29__testmultiplegenomes.RAST.CDS.2898

12. LPAMMPT
   2-Methyl-1-hydroxypropyl-TPP + lipoamide <-> S-(2-Methylpropanoyl)-dihydrolipoamide + Thiamine diphosphate  (cytosol)
   Genes: (Pseudomonas_E_qingdaonensis_S29_bc29__testmultiplegenomes.RAST.CDS.2897 or Pseudomonas_E_qingdaonensis_S29_bc29__testmultiplegenomes.RAST.CDS.2896) and Pseudomonas_E_qingdaonensis_S29_bc29__testmultiplegenomes.RAST.CDS.2898

13. 2-methylpropanoyl-coa[c]:enzyme N6-(dihydrolipoyl)lysine
   dihydrolipoamide + isobutyryl-CoA(4-) <-> S-(2-Methylpropanoyl)-dihydrolipoamide + Coenzyme A  (cytosol)
   Genes: Pseudomonas_E_qingdaonensis_S29_bc29__testmultiplegenomes.RAST.CDS.2899

14. 3 methyl 2 oxopentanoate decarboxylase
   3-methyl-2-oxopentanoate + proton + Thiamine diphosphate -> 2-Methyl-1-hydroxybutyl-TPP + Carbon dioxide  (cytosol)
   Genes: (Pseudomonas_E_qingdaonensis_S29_bc29__testmultiplegenomes.RAST.CDS.2897 or Pseudomonas_E_qingdaonensis_S29_bc29__testmultiplegenomes.RAST.CDS.2896) and Pseudomonas_E_qingdaonensis_S29_bc29__testmultiplegenomes.RAST.CDS.2898

15. 4-methyl-2-oxopentanoate decarboxylase
   4-methyl-2-oxopentanoate + proton + Thiamine diphosphate -> 3-Methyl-1-hydroxybutyl-TPP + Carbon dioxide  (cytosol)
   Genes: (Pseudomonas_E_qingdaonensis_S29_bc29__testmultiplegenomes.RAST.CDS.2897 or Pseudomonas_E_qingdaonensis_S29_bc29__testmultiplegenomes.RAST.CDS.2896) and Pseudomonas_E_qingdaonensis_S29_bc29__testmultiplegenomes.RAST.CDS.2898

16. (S)-2-Aceto-2-hydroxybutanoate pyruvate-lyase (carboxylating)
   2-Oxobutanoate + Hydroxy ethyl Thiamin diphosphate <-> (S)-2-Aceto-2-hydroxybutanoate + Thiamine diphosphate  (cytosol)
   Genes: Pseudomonas_E_qingdaonensis_S29_bc29__testmultiplegenomes.RAST.CDS.5843 and (Pseudomonas_E_qingdaonensis_S29_bc29__testmultiplegenomes.RAST.CDS.5841 or Pseudomonas_E_qingdaonensis_S29_bc29__testmultiplegenomes.RAST.CDS.5842)

17. pyruvatethiamin diphosphate acetaldehydetransferase
   proton + Pyruvate + Thiamine diphosphate -> Carbon dioxide + Hydroxy ethyl Thiamin diphosphate  (cytosol)
   Genes: (Pseudomonas_E_qingdaonensis_S29_bc29__testmultiplegenomes.RAST.CDS.5843 and (Pseudomonas_E_qingdaonensis_S29_bc29__testmultiplegenomes.RAST.CDS.5842 or Pseudomonas_E_qingdaonensis_S29_bc29__testmultiplegenomes.RAST.CDS.5841)) or Pseudomonas_E_qingdaonensis_S29_bc29__testmultiplegenomes.RAST.CDS.5966 or (Pseudomonas_E_qingdaonensis_S29_bc29__testmultiplegenomes.RAST.CDS.5363 or Pseudomonas_E_qingdaonensis_S29_bc29__testmultiplegenomes.RAST.CDS.1355 or Pseudomonas_E_qingdaonensis_S29_bc29__testmultiplegenomes.RAST.CDS.6019 or Pseudomonas_E_qingdaonensis_S29_bc29__testmultiplegenomes.RAST.CDS.1358 or Pseudomonas_E_qingdaonensis_S29_bc29__testmultiplegenomes.RAST.CDS.5364 or Pseudomonas_E_qingdaonensis_S29_bc29__testmultiplegenomes.RAST.CDS.6017 or Pseudomonas_E_qingdaonensis_S29_bc29__testmultiplegenomes.RAST.CDS.6016 or Pseudomonas_E_qingdaonensis_S29_bc29__testmultiplegenomes.RAST.CDS.6018 or Pseudomonas_E_qingdaonensis_S29_bc29__testmultiplegenomes.RAST.CDS.1356)

18. Lipoamide synthase
   S-Acetyldihydrolipoamide + Thiamine diphosphate -> Hydroxy ethyl Thiamin diphosphate + lipoamide  (cytosol)
   Genes: Pseudomonas_E_qingdaonensis_S29_bc29__testmultiplegenomes.RAST.CDS.6016 or Pseudomonas_E_qingdaonensis_S29_bc29__testmultiplegenomes.RAST.CDS.6017 or Pseudomonas_E_qingdaonensis_S29_bc29__testmultiplegenomes.RAST.CDS.6018 or Pseudomonas_E_qingdaonensis_S29_bc29__testmultiplegenomes.RAST.CDS.1356 or Pseudomonas_E_qingdaonensis_S29_bc29__testmultiplegenomes.RAST.CDS.1355 or Pseudomonas_E_qingdaonensis_S29_bc29__testmultiplegenomes.RAST.CDS.5363 or Pseudomonas_E_qingdaonensis_S29_bc29__testmultiplegenomes.RAST.CDS.1358 or Pseudomonas_E_qingdaonensis_S29_bc29__testmultiplegenomes.RAST.CDS.6019 or Pseudomonas_E_qingdaonensis_S29_bc29__testmultiplegenomes.RAST.CDS.5364

19. 3-methyl-2-oxobutanoate synthase
   3-Carboxy-3-hydroxy-4-methylpentanoate + Coenzyme A + proton <-> 3-methyl-2-oxobutanoate + Acetyl-CoA + Water  (cytosol)
   Genes: Pseudomonas_E_qingdaonensis_S29_bc29__testmultiplegenomes.RAST.CDS.3450

20. Valine dehydrogenase (NAD+)
   Water + Nicotinamide adenine dinucleotide + L-valine <-> 3-methyl-2-oxobutanoate + proton + Nicotinamide adenine dinucleotide - reduced + Ammonium  (cytosol)
   Genes: Pseudomonas_E_qingdaonensis_S29_bc29__testmultiplegenomes.RAST.CDS.5932

21. Valine Transaminase, EC 2.6.1.42, 2.6.1.6
   2-Oxoglutarate + L-valine <-> 3-methyl-2-oxobutanoate + L-glutamate  (cytosol)
   Genes: Pseudomonas_E_qingdaonensis_S29_bc29__testmultiplegenomes.RAST.CDS.2466

22. Valine-pyruvate aminotransferase, reversible, EC 2.6.1.66
   Pyruvate + L-valine <-> 3-methyl-2-oxobutanoate + L-alanine  (cytosol)
   Genes: Pseudomonas_E_qingdaonensis_S29_bc29__testmultiplegenomes.RAST.CDS.5827

23. Isoleucine Transaminase, EC 2.6.1.42
   2-Oxoglutarate + L-isoleucine <-> 3-methyl-2-oxopentanoate + L-glutamate  (cytosol)
   Genes: Pseudomonas_E_qingdaonensis_S29_bc29__testmultiplegenomes.RAST.CDS.2466

24. Leucine Transaminase, EC 2.6.1.42, 2.6.1.6, 2.6.1.67
   2-Oxoglutarate + L-leucine <-> 4-methyl-2-oxopentanoate + L-glutamate  (cytosol)
   Genes: Pseudomonas_E_qingdaonensis_S29_bc29__testmultiplegenomes.RAST.CDS.2466

25. Dihydroxy-acid dehydratase (2,3-dihydroxy-3-methylpentanoate), EC 4.2.1.9
   (R)-2,3-Dihydroxy-3-methylpentanoate -> 3-methyl-2-oxopentanoate + Water  (cytosol)
   Genes: Pseudomonas_E_qingdaonensis_S29_bc29__testmultiplegenomes.RAST.CDS.5216

26. (2R,3S)-3-methylmalate:NAD+ oxidoreductase
   D-erythro-3-Methylmalate + Nicotinamide adenine dinucleotide -> 2-Oxobutanoate + Carbon dioxide + Nicotinamide adenine dinucleotide - reduced  (cytosol)
   Genes: Pseudomonas_E_qingdaonensis_S29_bc29__testmultiplegenomes.RAST.CDS.452

27. 3-isopropylmalate dehydrogenase (EC 1.1.1.85)
   3-Carboxy-2-hydroxy-4-methylpentanoate + Nicotinamide adenine dinucleotide <-> 3-Carboxy-4-methyl-2-oxopentanoate + proton + Nicotinamide adenine dinucleotide - reduced  (cytosol)
   Genes: Pseudomonas_E_qingdaonensis_S29_bc29__testmultiplegenomes.RAST.CDS.452

28. 3-isopropylmalate dehydratase, EC 4.2.1.33
   3-Carboxy-2-hydroxy-4-methylpentanoate <-> 2-Isopropylmaleate + Water  (cytosol)
   Genes: Pseudomonas_E_qingdaonensis_S29_bc29__testmultiplegenomes.RAST.CDS.450 or (Pseudomonas_E_qingdaonensis_S29_bc29__testmultiplegenomes.RAST.CDS.449 and Pseudomonas_E_qingdaonensis_S29_bc29__testmultiplegenomes.RAST.CDS.450) or Pseudomonas_E_qingdaonensis_S29_bc29__testmultiplegenomes.RAST.CDS.449

29. 2-isopropylmalate hydratase, EC 4.2.1.33
   2-Isopropylmaleate + Water <-> 3-Carboxy-3-hydroxy-4-methylpentanoate  (cytosol)
   Genes: Pseudomonas_E_qingdaonensis_S29_bc29__testmultiplegenomes.RAST.CDS.450 or (Pseudomonas_E_qingdaonensis_S29_bc29__testmultiplegenomes.RAST.CDS.449 and Pseudomonas_E_qingdaonensis_S29_bc29__testmultiplegenomes.RAST.CDS.450) or Pseudomonas_E_qingdaonensis_S29_bc29__testmultiplegenomes.RAST.CDS.449

30. ketol-acid reductoisomerase (2,3-dihydroxy-3-methylbutanoate), EC 1.1.1.383, 1.1.1.86
   (R)-2,3-Dihydroxy-3-methylbutanoate + Nicotinamide adenine dinucleotide phosphate <-> (S)-2-Acetolactate + proton + Nicotinamide adenine dinucleotide phosphate - reduced  (cytosol)
   Genes: Pseudomonas_E_qingdaonensis_S29_bc29__testmultiplegenomes.RAST.CDS.5844

31. ketol-acid reductoisomerase (2,3-dihydroxy-3-methylbutanoate)
   (R)-2,3-Dihydroxy-3-methylbutanoate + Nicotinamide adenine dinucleotide phosphate <-> 2-Oxo-3-hydroxyisovalerate + proton + Nicotinamide adenine dinucleotide phosphate - reduced  (cytosol)
   Genes: Pseudomonas_E_qingdaonensis_S29_bc29__testmultiplegenomes.RAST.CDS.5844

32. L-leucine:NAD+ oxidoreductase(deaminating) irreversible
   Water + L-leucine + Nicotinamide adenine dinucleotide -> 4-methyl-2-oxopentanoate + proton + Nicotinamide adenine dinucleotide - reduced + Ammonium  (cytosol)
   Genes: Pseudomonas_E_qingdaonensis_S29_bc29__testmultiplegenomes.RAST.CDS.5932

33. ile-L[c]:nad[c]+ oxidoreductase(deaminating) irreversible
   Water + L-isoleucine + Nicotinamide adenine dinucleotide -> 3-methyl-2-oxopentanoate + proton + Nicotinamide adenine dinucleotide - reduced + Ammonium  (cytosol)
   Genes: Pseudomonas_E_qingdaonensis_S29_bc29__testmultiplegenomes.RAST.CDS.5932

34. 2-Methylacetyl-CoA thiolase, EC 2.3.1.16, 2.3.1.9
   2-methylacetoacetyl-CoA(4-) + Coenzyme A -> Acetyl-CoA + Propanoyl-CoA  (cytosol)
   Genes: Pseudomonas_E_qingdaonensis_S29_bc29__testmultiplegenomes.RAST.CDS.592 or Pseudomonas_E_qingdaonensis_S29_bc29__testmultiplegenomes.RAST.CDS.2427 or Pseudomonas_E_qingdaonensis_S29_bc29__testmultiplegenomes.RAST.CDS.2192 or Pseudomonas_E_qingdaonensis_S29_bc29__testmultiplegenomes.RAST.CDS.4036

35. methylmalonate-semialdehyde dehydrogenase (malonic semialdehyde), EC 1.2.1, 1.2.1.18, 1.2.1.27
   Coenzyme A + 3-oxopropanoate + Nicotinamide adenine dinucleotide -> Acetyl-CoA + Carbon dioxide + Nicotinamide adenine dinucleotide - reduced  (cytosol)
   Genes: Pseudomonas_E_qingdaonensis_S29_bc29__testmultiplegenomes.RAST.CDS.3999

36. 3-oxoacid CoA-transferase (Succinyl-CoA: acetoacetate), EC 2.8.3.5
   Acetoacetate + Succinyl-CoA -> Acetoacetyl-CoA + Succinate  (cytosol)
   Genes: Pseudomonas_E_qingdaonensis_S29_bc29__testmultiplegenomes.RAST.CDS.1275 or Pseudomonas_E_qingdaonensis_S29_bc29__testmultiplegenomes.RAST.CDS.1274

Subsystem: Valine, leucine, and isoleucine metabolism